Ruminococcus_bromii (ChildrenGutMicrobialGEMs): Reactions with no subsystem (part 2 of 2)
Organism: Ruminococcus bromii
370 reactions.

reaction | equation | compartment | EC | gene rule | PMID
Acetyl-CoA:carbon-dioxide ligase (ADP-forming) | Acetyl-CoA + Carboxybiotin-carboxyl-carrier protein → Malonyl-CoA + Holo-[carboxylase] | cyrosol | 6.4.1.2 | - | -
fatty acid synthase (n-C16:1) | 4 H+ + 3 NADPH + O2 + Malonyl-CoA + Myristic acid → CoA + CO2 + 3 H2O + 3 NADP + hexadecenoate | cyrosol | - | unknown gene | -
fatty-acid--CoA ligase (hexadecenoate), peroxisomal | H+ + ATP + CoA + hexadecenoate → PPi + AMP + Hexadecenoyl-CoA | cyrosol | 6.2.1.3 | - | -
Fatty acid oxidation (n-C16:1) | ATP + 8 CoA + 7 H2O + 7 NAD + 6 FAD + hexadecenoate → PPi + 6 H+ + 8 Acetyl-CoA + 7 NADH + AMP + 6 FADH2 | cyrosol | - | unknown gene | -
rxn05938 | H+ + CO2 + Acetyl-CoA + Reducedferredoxin ⇌ CoA + Pyruvate + Oxidizedferredoxin | cyrosol | 1.2.7.1 | - | -
Galactitol transport via PEP:Pyr PTS | Phosphoenolpyruvate [cyrosol] + Dulcose [extracellular] ⇌ Pyruvate [cyrosol] + Galactitol 1-phosphate [cyrosol] | several | - | - | -
Glucose-phosphotransferase (PTS) system | Phosphoenolpyruvate [cyrosol] + D-Glucose [extracellular] ⇌ Pyruvate [cyrosol] + D-glucose-6-phosphate [cyrosol] | several | - | - | -
D-fructose transport via PEP:Pyr PTS | Phosphoenolpyruvate [cyrosol] + D-Fructose [extracellular] ⇌ Pyruvate [cyrosol] + D-fructose-1-phosphate [cyrosol] | several | - | - | -
salicin transport via PEP:Pyr PTS | Phosphoenolpyruvate [cyrosol] + Salicin [extracellular] ⇌ Pyruvate [cyrosol] + Salicin-6P [cyrosol] | several | - | - | -
mannitol transport via PEP:Pyr PTS | Phosphoenolpyruvate [cyrosol] + D-Mannitol [extracellular] ⇌ Pyruvate [cyrosol] + D-mannitol-1-phosphate [cyrosol] | several | - | - | -
D-sorbitol transport via PEP:Pyr PTS | Phosphoenolpyruvate [cyrosol] + Sorbitol [extracellular] ⇌ Pyruvate [cyrosol] + Sorbitol 6-phosphate [cyrosol] | several | - | - | -
D-glucosamine transport via PEP:Pyr PTS | Phosphoenolpyruvate [cyrosol] + GLUM [extracellular] ⇌ Pyruvate [cyrosol] + D-Glucosamine phosphate [cyrosol] | several | - | - | -
2-Acetolactate pyruvate-lyase (carboxylating) | ALCTT + TPP ⇌ Pyruvate + 2-Hydroxyethyl-ThPP | cyrosol | 2.2.1.6 | - | -
N-Acetyl-D-glucosamine transport via PEP:Pyr PTS | Phosphoenolpyruvate [cyrosol] + N-Acetyl-D-glucosamine [extracellular] ⇌ Pyruvate [cyrosol] + N-Acetyl-D-glucosamine 6-phosphate [cyrosol] | several | - | - | -
trehalose transport via PEP:Pyr PTS | Phosphoenolpyruvate [cyrosol] + TRHL [extracellular] ⇌ Pyruvate [cyrosol] + Trehalose 6-phosphate [cyrosol] | several | 2.7.1.69 | - | -
D-mannose transport via PEP:Pyr PTS | Phosphoenolpyruvate [cyrosol] + D-Mannose [extracellular] ⇌ Pyruvate [cyrosol] + D-mannose-6-phosphate [cyrosol] | several | - | - | -
sucrose transport via PEP:Pyr PTS | Phosphoenolpyruvate [cyrosol] + Sucrose [extracellular] ⇌ Pyruvate [cyrosol] + 6-Phosphosucrose [cyrosol] | several | - | - | -
maltose transport via PEP:Pyr PTS | Phosphoenolpyruvate [cyrosol] + Maltose [extracellular] ⇌ Pyruvate [cyrosol] + maltose-6-phosphate [cyrosol] | several | - | - | -
arbutin transport via PEP:Pyr PTS | Phosphoenolpyruvate [cyrosol] + Ursin [extracellular] ⇌ Pyruvate [cyrosol] + Arbutin-6P [cyrosol] | several | - | - | -
UDPglucose:D-glucose-6-phosphate 1-alpha-D-glucosyltransferase | UDP + Trehalose 6-phosphate → D-glucose-6-phosphate + UDP-glucose | cyrosol | 2.4.1.15 | unknown gene | -
stearoyl-lipoteichoic acid synthesis (n=24), linked, glucose substituted | 24 UDP-glucose + Stearoyllipoteichoic acid (n=24), linked, unsubstituted → 24 UDP + Stearoyllipoteichoic acid (n=24), linked, glucose substituted | cyrosol | 2.4.1.52 | unknown gene | -
isoheptadecanoyl-UDP-glucosyltransferase (diglucosyl) | UDP-glucose + Monoglucosyl-1,2 diisoheptadecanoylglycerol → UDP + Diglucosyl-1,2 diisoheptadecanoylglycerol | cyrosol | - | unknown gene | -
isoheptadecanoyl-lipoteichoic acid synthesis (n=24), linked, unsubstituted | Diglucosyl-1,2 diisoheptadecanoylglycerol + 24 CDPglycerol → 24 CMP + Isoheptadecanoyllipoteichoic acid (n=24), linked, unsubstituted | cyrosol | 2.7.8.12 | unknown gene | -
isoheptadecanoyl-lipoteichoic acid synthesis (n=24), unlinked, D-alanine substituted | 24 ATP + 24 D-Alanine + Isoheptadecanoyllipoteichoic acid (n=24), linked, unsubstituted → 24 PPi + 24 AMP + Isoheptadecanoyllipoteichoic acid (n=24), linked, D-alanine substituted | cyrosol | - | unknown gene | -
isoheptadecanoyl-lipoteichoic acid synthesis (n=24), linked, N-acetylglucosamine substituted | 24 UDP-N-acetylglucosamine + Isoheptadecanoyllipoteichoic acid (n=24), linked, unsubstituted → 24 UDP + Isoheptadecanoyllipoteichoic acid (n=24), linked, N-acetyl-D-glucosamine | cyrosol | 2.7.8.- | unknown gene | -
isoheptadecanoyl-lipoteichoic acid synthesis (n=24), linked, glucose substituted | 24 UDP-glucose + Isoheptadecanoyllipoteichoic acid (n=24), linked, unsubstituted → 24 UDP + Isoheptadecanoyllipoteichoic acid (n=24), linked, glucose substituted | cyrosol | 2.4.1.52 | unknown gene | -
TECA4S | H2O + 30 UDP-N-acetyl-D-galactosamine + 30 UDP-glucose → 30 UMP + 30 UDP + tcam | cyrosol | - | unknown gene | -
isoheptadecanoyl-UDP-glucosyltransferase (monoglucosyl) | 1,2-Diisoheptadecanoyl-sn-glycerol + UDP-glucose → UDP + Monoglucosyl-1,2 diisoheptadecanoylglycerol | cyrosol | - | unknown gene | -
anteisoheptadecanoyl-UDP-glucosyltransferase (monoglucosyl) | UDP-glucose + 1,2-Dianteisoheptadecanoyl-sn-glycerol → UDP + Monoglucosyl-1,2 dianteisoheptadecanoylglycerol | cyrosol | - | unknown gene | -
anteisoheptadecanoyl-UDP-glucosyltransferase (diglucosyl) | UDP-glucose + Monoglucosyl-1,2 dianteisoheptadecanoylglycerol → UDP + Diglucosyl-1,2 dianteisoheptadecanoylglycerol | cyrosol | - | unknown gene | -
anteisoheptadecanoyl-lipoteichoic acid synthesis (n=24), linked, unsubstituted | 24 CDPglycerol + Diglucosyl-1,2 dianteisoheptadecanoylglycerol → 24 CMP + Anteisoheptadecanoyllipoteichoic acid (n=24), linked, unsubstituted | cyrosol | 2.7.8.12 | unknown gene | -
anteisoheptadecanoyl-lipoteichoic acid synthesis (n=24), linked, N-acetylglucosamine substituted | 24 UDP-N-acetylglucosamine + Anteisoheptadecanoyllipoteichoic acid (n=24), linked, unsubstituted → 24 UDP + Anteisoheptadecanoyllipoteichoic acid (n=24), linked, N-acetyl-D-glucosamine | cyrosol | 2.7.8.- | unknown gene | -
anteisoheptadecanoyl-lipoteichoic acid synthesis (n=24), unlinked, D-alanine substituted | 24 ATP + 24 D-Alanine + Anteisoheptadecanoyllipoteichoic acid (n=24), linked, unsubstituted → 24 PPi + 24 AMP + Anteisoheptadecanoyllipoteichoic acid (n=24), linked, D-alanine substituted | cyrosol | - | unknown gene | -
anteisoheptadecanoyl-lipoteichoic acid synthesis (n=24), linked, glucose substituted | 24 UDP-glucose + Anteisoheptadecanoyllipoteichoic acid (n=24), linked, unsubstituted → 24 UDP + Anteisoheptadecanoyllipoteichoic acid (n=24), linked, glucose substituted | cyrosol | 2.4.1.52 | unknown gene | -
stearoyl-UDP-glucosyltransferase (monoglucosyl) | 1,2-Diacyl-sn-glycerol dioctadecanoyl + UDP-glucose → UDP + Monoglucosyl-1,2 distearoylglycerol | cyrosol | - | unknown gene | -
stearoyl-UDP-glucosyltransferase (diglucosyl) | UDP-glucose + Monoglucosyl-1,2 distearoylglycerol → UDP + Diglucosyl-1,2 distearoylglycerol | cyrosol | - | unknown gene | -
stearoyl-lipoteichoic acid synthesis (n=24), linked, unsubstituted | 24 CDPglycerol + Diglucosyl-1,2 distearoylglycerol → 24 CMP + Stearoyllipoteichoic acid (n=24), linked, unsubstituted | cyrosol | 2.7.8.12 | unknown gene | -
stearoyl-lipoteichoic acid synthesis (n=24), unlinked, D-alanine substituted | 24 ATP + 24 D-Alanine + Stearoyllipoteichoic acid (n=24), linked, unsubstituted → 24 PPi + 24 AMP + Stearoyllipoteichoic acid (n=24), linked, D-alanine substituted | cyrosol | - | unknown gene | -
stearoyl-lipoteichoic acid synthesis (n=24), linked, N-acetylglucosamine substituted | 24 UDP-N-acetylglucosamine + Stearoyllipoteichoic acid (n=24), linked, unsubstituted → 24 UDP + Stearoyllipoteichoic acid (n=24), linked, N-acetyl-D-glucosamine | cyrosol | 2.7.8.- | unknown gene | -
D-Glucose-6-phosphate ketol-isomerase | D-glucose-6-phosphate ⇌ D-fructose-6-phosphate | cyrosol | 5.3.1.9 | - | -
(S)-2-Aceto-2-hydroxybutanoate pyruvate-lyase (carboxylating) | 2-Oxobutyrate + 2-Hydroxyethyl-ThPP ⇌ 2-Aceto-2-hydroxybutanoate + TPP | cyrosol | 2.2.1.6 | - | -
biotin-carboxyl-carrier-protein:carbon-dioxide ligase (ADP-forming) | ATP + Holo-[carboxylase] + H2CO3 ⇌ H+ + ADP + Phosphate + Carboxybiotin-carboxyl-carrier protein | cyrosol | 6.3.4.14 | - | -
4-methyl-3-oxo-pentanoyl-ACP:NADP+ oxidoreductase | H+ + NADPH + 4-methyl-3-oxo-pentanoyl-ACP ⇌ NADP + 4-methyl-3-hydroxy-pentanoyl-ACP | cyrosol | 1.1.1.0 | - | -
3-Hydroxyoctodecanoyl-ACP:NADP+ oxidoreductase | H+ + NADPH + 3-Oxooctodecanoyl-ACP ⇌ NADP + 3-Hydroxyoctodecanoyl-ACP | cyrosol | 1.1.1.0 | - | -
Sulfate-ABC transport | ATP [cyrosol] + H2O [cyrosol] + Sulfate [extracellular] → H+ [cyrosol] + ADP [cyrosol] + Phosphate [cyrosol] + Sulfate [cyrosol] | several | 3.6.3.25 | - | -
Sulfate adenyltransferase | ATP + H2O + Sulfate + GTP ⇌ PPi + Phosphate + APS + GDP | cyrosol | 2.7.7.4 | - | -
sulfate transport in via proton symport | Sulfate [extracellular] + H+ [extracellular] ⇌ H+ [cyrosol] + Sulfate [cyrosol] | several | 2.A.53.-.- | unknown gene | -
diacylglycerol kinase (n-C12:0) | ATP + 1,2-Diacyl-sn-glycerol didodecanoyl ⇌ ADP + 1,2-didodecanoyl-sn-glycerol 3-phosphate | cyrosol | 2.7.1.107 | - | -
CDP-diacylglycerol synthetase (n-C12:0) | CTP + 1,2-didodecanoyl-sn-glycerol 3-phosphate ⇌ PPi + CDP-1,2-didodecanoylglycerol | cyrosol | 2.7.7.41 | - | -
Phosphatidylglycerol synthase (n-C12:0) | Glycerol-3-phosphate + CDP-1,2-didodecanoylglycerol ⇌ CMP + Phosphatidylglycerophosphate didodecanoyl | cyrosol | 2.7.8.5 | - | -
phosphatidylglycerol phosphate phosphatase (n-C14:0) | H2O + Phosphatidylglycerophosphate didodecanoyl → H+ + Phosphate + Phosphatidylglycerol didodecanoyl | cyrosol | 3.1.3.27 | - | -
S-(5-deoxy-D-ribos-5-yl)-L-homocysteine homocysteine-lyase | S-Ribosylhomocysteine → Homocysteine + 4-5-dihydroxy-2-3-pentanedione | cyrosol | 4.4.1.21 | - | -
NAD kinase (dTTP) | NAD + TTP ⇌ NADP + dTDP | cyrosol | 2.7.1.23 | - | -
potassium transport out via proton antiport | H+ [extracellular] + K+ [cyrosol] ⇌ H+ [cyrosol] + K+ [extracellular] | several | 2.A.37.-.- | - | -
FACOAL150(ISO) | H+ + ATP + CoA + fa3 → PPi + AMP + fa3coa | cyrosol | 6.2.1.3 | - | -
diacylglycerol kinase (n-C16:1) | ATP + 1,2-Diacyl-sn-glycerol dihexadec-9-enoyl ⇌ ADP + 1,2-dihexadec-9-enoyl-sn-glycerol 3-phosphate | cyrosol | 2.7.1.107 | - | -
CDP-diacylglycerol synthetase (n-C16:1) | CTP + 1,2-dihexadec-9-enoyl-sn-glycerol 3-phosphate ⇌ PPi + CDP-1,2-dihexadec-9-enoylglycerol | cyrosol | 2.7.7.41 | - | -
Phosphatidylglycerol synthase (n-C16:1) | Glycerol-3-phosphate + CDP-1,2-dihexadec-9-enoylglycerol ⇌ CMP + Phosphatidylglycerophosphate dihexadec-9-enoyl | cyrosol | 2.7.8.5 | - | -
phosphatidylglycerol phosphate phosphatase (n-C16:1) | H2O + Phosphatidylglycerophosphate dihexadec-9-enoyl → H+ + Phosphate + Phosphatidylglycerol dihexadec-9-enoyl | cyrosol | 3.1.3.27 | - | -
glycerol-3-phosphate acyltransferase (C16:0) | Glycerol-3-phosphate + Palmitoyl-ACP → ACP + 1-hexadecanoyl-sn-glycerol 3-phosphate | cyrosol | 2.3.1.15 | - | -
6-methyl-heptanoyl-ACP:malonyl-[acyl-carrier-protein] C-acyltransferase (decarboxylating) | H+ + Malonyl-acyl-carrierprotein- + 6-methyl-heptanoyl-ACP → CO2 + ACP + 8-methyl-3-oxo-nonanoyl-ACP | cyrosol | 2.3.1.0 | - | -
8-methyl-3-oxo-nonanoyl-ACP:NADP+ oxidoreductase | H+ + NADPH + 8-methyl-3-oxo-nonanoyl-ACP ⇌ NADP + 8-methyl-3-hydroxy-nonanoyl-ACP | cyrosol | 1.1.1.0 | - | -
glycerol-3-phosphate acyltransferase (C18:0) | Glycerol-3-phosphate + Octadecanoyl-ACP → ACP + 1-octadecanoyl-sn-glycerol 3-phosphate | cyrosol | 2.3.1.15 | - | -
8-methyl-nonanoyl-ACP:malonyl-[acyl-carrier-protein] C-acyltransferase (decarboxylating) | H+ + Malonyl-acyl-carrierprotein- + 8-methyl-nonanoyl-ACP → CO2 + ACP + 10-methyl-3-oxo-undecanoyl-ACP | cyrosol | 2.3.1.0 | - | -
10-methyl-3-oxo-undecanoyl-ACP:NADP+ oxidoreductase | H+ + NADPH + 10-methyl-3-oxo-undecanoyl-ACP ⇌ NADP + 10-methyl-3-hydroxy-undecanoyl-ACP | cyrosol | 1.1.1.0 | - | -
Thiosulfate-ABC transport | ATP [cyrosol] + H2O [cyrosol] + H2S2O3 [extracellular] → H+ [cyrosol] + ADP [cyrosol] + H2S2O3 [cyrosol] + Phosphate [cyrosol] | several | 3.6.3.25, 7.3.2.d | - | -
cysteine synthase (Thiosulfate) | H2S2O3 + trdrd + O-Acetyl-L-serine → Acetate + trdox + Sulfite + L-Cysteine | cyrosol | 2.5.1.47 | - | -
2-Acetolactate methylmutase | ALCTT ⇌ 2-Oxo-3-hydroxyisovalerate | cyrosol | 1.1.1.86 | - | -
Na+:proline symport | Na+ [extracellular] + L-Proline [extracellular] ⇌ Na+ [cyrosol] + L-Proline [cyrosol] | several | - | - | -
FACOAL160(ISO) | H+ + ATP + CoA + fa6 → PPi + AMP + fa6coa | cyrosol | 6.2.1.3 | - | -
maltohexaose transport via ABC system | ATP [cyrosol] + H2O [cyrosol] + Maltohexaose [extracellular] → H+ [cyrosol] + ADP [cyrosol] + Phosphate [cyrosol] + Maltohexaose [cyrosol] | several | - | - | -
Amylomaltase (maltohexaose) | Maltose + Maltohexaose ⇌ D-Glucose + Maltoheptaose | cyrosol | 2.4.1.25 | - | -
Amylomaltase (maltotriose) | Maltose + Amylotriose ⇌ D-Glucose + Maltotetraose | cyrosol | 2.4.1.25 | - | -
Amylomaltase (maltotetraose) | Maltose + Maltotetraose ⇌ D-Glucose + Maltopentaose | cyrosol | 2.4.1.25 | - | -
Amylomaltase (maltopentaose) | Maltose + Maltopentaose ⇌ D-Glucose + Maltohexaose | cyrosol | 2.4.1.25 | - | -
GGTT | Isopentenyldiphosphate + Geranylgeranyl diphosphate → PPi + pendp | cyrosol | 2.5.1.81 | - | -
PPTT | Isopentenyldiphosphate + pendp → PPi + all-trans-Hexaprenyl diphosphate | cyrosol | 2.5.1.- | - | -
trans-hexaprenyltranstransferase | Isopentenyldiphosphate + all-trans-Hexaprenyl diphosphate → all-trans-Heptaprenyl diphosphate + PPi | cyrosol | 2.5.1.- | - | -
rxn12008 | Isopentenyldiphosphate + all-trans-Heptaprenyl diphosphate → Farnesylfarnesylgeraniol + PPi | cyrosol | 2.5.1.- | - | -
1,4-dihydroxy-2-naphthoate octaprenyltransferase | Farnesylfarnesylgeraniol + H+ + 1-4-Dihydroxy-2-naphthoate → PPi + CO2 + 2-Demethylmenaquinol 8 | cyrosol | 2.5.1.74 | unknown gene | -
S-adenosylmethione:2-demthylmenaquinole methyltransferase (menaquinone 8) | S-Adenosyl-L-methionine + 2-Demethylmenaquinol 8 → H+ + S-Adenosyl-homocysteine + Menaquinol 8 | cyrosol | 2.1.1.163 | unknown gene | -
Nitrate reductase (Menaquinol-8) | 2 H+ [cyrosol] + Menaquinol 8 [cyrosol] + Nitrate [cyrosol] → H2O [cyrosol] + 2 H+ [extracellular] + Menaquinone 8 [cyrosol] + Nitrite [cyrosol] | several | - | unknown gene | -
L-Lactate dehydrogenase (menaquinone) | L-Lactate + Menaquinone 8 → Pyruvate + Menaquinol 8 | cyrosol | 1.1.2.3 | - | -
dihydroorotic acid (menaquinone-8) | S-Dihydroorotate + Menaquinone 8 → Orotate + Menaquinol 8 | cyrosol | 1.3.3.1 | - | -
fumarate reductase | Fumarate + 2-Demethylmenaquinol 8 → Succinate + 2-Demethylmenaquinone 8 | cyrosol | 1.3.99.1 | unknown gene | -
protoporphyrinogen oxidase (anaerobic) | 3 Succinate + Protoporphyrin → 3 Fumarate + ProtoporphyrinogenIX | cyrosol | 1.3.3.4 | unknown gene | -
diacylglycerol kinase (n-C18:1) | ATP + 1,2-Diacyl-sn-glycerol dioctadec-11-enoyl ⇌ ADP + 1,2-dioctadec-11-enoyl-sn-glycerol 3-phosphate | cyrosol | 2.7.1.107 | - | -
CDP-diacylglycerol synthetase (n-C18:1) | CTP + 1,2-dioctadec-11-enoyl-sn-glycerol 3-phosphate ⇌ PPi + CDP-1,2-dioctadec-11-enoylglycerol | cyrosol | 2.7.7.41 | - | -
Phosphatidylglycerol synthase (n-C18:1) | Glycerol-3-phosphate + CDP-1,2-dioctadec-11-enoylglycerol ⇌ CMP + Phosphatidylglycerophosphate dioctadec-11-enoyl | cyrosol | 2.7.8.5 | - | -
phosphatidylglycerol phosphate phosphatase (n-C18:1) | H2O + Phosphatidylglycerophosphate dioctadec-11-enoyl → H+ + Phosphate + Phosphatidylglycerol dioctadec-11-enoyl | cyrosol | 3.1.3.27 | - | -
hydrogen peroxide reductase (thioredoxin) | trdrd + H2O2 → trdox + 2 H2O | cyrosol | 1.11.1.- | - | -
glycerol-3-phosphate acyltransferase (C18:1) | Glycerol-3-phosphate + Octadecenoyl-ACP → ACP + 1-octadec-11-enoyl-sn-glycerol 3-phosphate | cyrosol | 2.3.1.15 | - | -
1-octadec-7-enoyl-sn-glycerol 3-phosphate O-acyltransferase (n-C18:1) | 1-octadec-11-enoyl-sn-glycerol 3-phosphate + Octadecenoyl-ACP → ACP + 1,2-dioctadec-11-enoyl-sn-glycerol 3-phosphate | cyrosol | 2.3.1.51 | - | -
PIt8 | 3 Na+ [extracellular] + Phosphate [extracellular] ⇌ Phosphate [cyrosol] + 3 Na+ [cyrosol] | several | 2.A.58.-.- | - | -
D-Glucose-ABC transport | ATP [cyrosol] + H2O [cyrosol] + D-Glucose [extracellular] → H+ [cyrosol] + ADP [cyrosol] + Phosphate [cyrosol] + D-Glucose [cyrosol] | several | 7.5.2.- | - | -
FACOAL170(ISO) | H+ + ATP + CoA + fa11 → PPi + AMP + fa11coa | cyrosol | 6.2.1.3 | - | -
Ammonia transport via diffusion | NH3 [extracellular] ⇌ NH3 [cyrosol] | several | - | - | -
L-Arabinose-ABC transport | ATP [cyrosol] + H2O [cyrosol] + L-Arabinose [extracellular] → H+ [cyrosol] + ADP [cyrosol] + Phosphate [cyrosol] + L-Arabinose [cyrosol] | several | - | - | -
ADPribose ribophosphohydrolase | H2O + ADPribose → ribose-5-phosphate + AMP | cyrosol | 3.6.1.- | - | -
glycerol-3-phosphate acyltransferase (C14:0) | Glycerol-3-phosphate + Myristoyl-ACP → ACP + 1-tetradecanoyl-sn-glycerol 3-phosphate | cyrosol | 2.3.1.15 | - | -
Hypoxanthine ion-coupled transport | H+ [extracellular] + HYXN [extracellular] ⇌ H+ [cyrosol] + HYXN [cyrosol] | several | - | - | -
ATP:Sedoheptulose 7-phosphate 1-phosphotransferase | ATP + Sedoheptulose7-phosphate ⇌ ADP + Sedoheptulose 1,7-bisphosphate | cyrosol | 2.7.1.11 | - | -
L-Lactate dehydrogenase (ubiquinone) | L-Lactate + Ubiquinone-8 → Pyruvate + Ubiquinol-8 | cyrosol | 1.1.2.3 | - | -
Pantothenate sodium symporter | Na+ [extracellular] + PAN [extracellular] ⇌ Na+ [cyrosol] + PAN [cyrosol] | several | - | - | -
iron (II) transport via ABC system | ATP [cyrosol] + H2O [cyrosol] + Fe2+ [extracellular] → H+ [cyrosol] + ADP [cyrosol] + Phosphate [cyrosol] + Fe2+ [cyrosol] | several | - | - | -
4-methyl-pentanoyl-ACP:malonyl-[acyl-carrier-protein] C-acyltransferase (decarboxylating) | H+ + Malonyl-acyl-carrierprotein- + 4-methyl-pentanoyl-ACP → CO2 + ACP + 6-methyl-3-oxo-heptanoyl-ACP | cyrosol | 2.3.1.0 | - | -
6-methyl-3-oxo-heptanoyl-ACP:NADP+ oxidoreductase | H+ + NADPH + 6-methyl-3-oxo-heptanoyl-ACP ⇌ NADP + 6-methyl-3-hydroxy-heptanoyl-ACP | cyrosol | 1.1.1.0 | - | -
FACOAL140(ISO) | H+ + ATP + CoA + fa1 → PPi + AMP + fa1coa | cyrosol | 6.2.1.3 | - | -
chlorideion transport out via diffusion | Cl- [extracellular] ⇌ Cl- [cyrosol] | several | - | - | -
Biotin ABC transporter | ATP [cyrosol] + H2O [cyrosol] + BIOT [extracellular] → H+ [cyrosol] + ADP [cyrosol] + Phosphate [cyrosol] + BIOT [cyrosol] | several | - | - | -
formate transport in via proton symport | H+ [extracellular] + Formate [extracellular] ⇌ H+ [cyrosol] + Formate [cyrosol] | several | - | - | -
Formate-hydrogen lyase | H+ + Formate → CO2 + H2 | cyrosol | - | unknown gene | -
diacylglycerol kinase (n-C14:1) | ATP + 1,2-Diacyl-sn-glycerol ditetradec-7-enoyl ⇌ ADP + 1,2-ditetradec-7-enoyl-sn-glycerol 3-phosphate | cyrosol | 2.7.1.107 | - | -
CDP-diacylglycerol synthetase (n-C14:1) | CTP + 1,2-ditetradec-7-enoyl-sn-glycerol 3-phosphate ⇌ PPi + CDP-1,2-ditetradec-7-enoylglycerol | cyrosol | 2.7.7.41 | - | -
Phosphatidylglycerol synthase (n-C14:1) | Glycerol-3-phosphate + CDP-1,2-ditetradec-7-enoylglycerol ⇌ CMP + Phosphatidylglycerophosphate ditetradec-7-enoyl | cyrosol | 2.7.8.5 | - | -
phosphatidylglycerol phosphate phosphatase (n-C14:1) | H2O + Phosphatidylglycerophosphate ditetradec-7-enoyl → H+ + Phosphate + Phosphatidylglycerol ditetradec-7-enoyl | cyrosol | 3.1.3.27 | - | -
MECDPDH | H+ + 2-C-methyl-D-erythritol2-4-cyclodiphosphate + NADH → H2O + NAD + 1-Hydroxy-2-methyl-2-butenyl 4-diphosphate | cyrosol | - | - | -
Zinc-ABC transport | ATP [cyrosol] + H2O [cyrosol] + Zn2+ [extracellular] → H+ [cyrosol] + ADP [cyrosol] + Phosphate [cyrosol] + Zn2+ [cyrosol] | several | 3.A.1.15.-, 7.2.2.s | - | -
guanylate kinase (GMP:dATP) | dATP + GMP ⇌ dADP + GDP | cyrosol | 2.7.4.8 | - | -
melibiose transport in via symport | H+ [extracellular] + Melibiose [extracellular] ⇌ H+ [cyrosol] + Melibiose [cyrosol] | several | - | - | -
FACOAL150(anteiso) | H+ + ATP + CoA + fa4 → PPi + AMP + fa4coa | cyrosol | 6.2.1.3 | - | -
12-methyl-tridecanoyl-ACP:malonyl-[acyl-carrier-protein] C-acyltransferase (decarboxylating) | H+ + Malonyl-acyl-carrierprotein- + 12-methyl-tridecanoyl-ACP → CO2 + ACP + 14-methyl-3-oxo-pentadecanoyl-ACP | cyrosol | 2.3.1.0 | - | -
14-methyl-3-oxo-pentadecanoyl-ACP:NADP+ oxidoreductase | H+ + NADPH + 14-methyl-3-oxo-pentadecanoyl-ACP ⇌ NADP + 14-methyl-3-hydroxy-pentadecanoyl-ACP | cyrosol | 1.1.1.0 | - | -
adenylate kinase (Inorganic triphosphate) | H+ + AMP + Triphosphate ⇌ PPi + ADP | cyrosol | 2.7.4.3 | - | -
FACOAL170(anteiso) | H+ + ATP + CoA + fa12 → PPi + fa12coa + AMP | cyrosol | 6.2.1.3 | - | -
cadmium transport out via ABC system | ATP [cyrosol] + H2O [cyrosol] + Cd2+ [cyrosol] → H+ [cyrosol] + ADP [cyrosol] + Phosphate [cyrosol] + Cd2+ [extracellular] | several | 3.6.3.3 | - | -
Maltotriose transport via ABC system | ATP [cyrosol] + H2O [cyrosol] + Amylotriose [extracellular] → H+ [cyrosol] + ADP [cyrosol] + Phosphate [cyrosol] + Amylotriose [cyrosol] | several | 3.6.3.18 | - | -
dihydoorotic acid dehydrogenase (quinone8) | S-Dihydroorotate + Ubiquinone-8 → Orotate + Ubiquinol-8 | cyrosol | 1.3.3.1 | - | -
glycerol-3-phosphate acyltransferase (C14:1) | Glycerol-3-phosphate + Tetradecenoyl-ACP → ACP + 1-tetradec-7-enoyl-sn-glycerol 3-phosphate | cyrosol | 2.3.1.15 | - | -
1-tetradec-7-enoyl-sn-glycerol 3-phosphate O-acyltransferase (n-C14:1) | Tetradecenoyl-ACP + 1-tetradec-7-enoyl-sn-glycerol 3-phosphate → ACP + 1,2-ditetradec-7-enoyl-sn-glycerol 3-phosphate | cyrosol | 2.3.1.51 | - | -
glycerol-3-phosphate acyltransferase (C12:0) | Glycerol-3-phosphate + Dodecanoyl-ACP → ACP + 1-dodecanoyl-sn-glycerol 3-phosphate | cyrosol | 2.3.1.15 | - | -
1-tetradecanoyl-sn-glycerol 3-phosphate O-acyltransferase (n-C12:0) | 1-dodecanoyl-sn-glycerol 3-phosphate + Dodecanoyl-ACP → ACP + 1,2-didodecanoyl-sn-glycerol 3-phosphate | cyrosol | 2.3.1.51 | - | -
Mercury (Hg+2) ABC transporter | ATP [cyrosol] + H2O [cyrosol] + Hg2+ [cyrosol] → H+ [cyrosol] + ADP [cyrosol] + Phosphate [cyrosol] + Hg2+ [extracellular] | several | - | - | -
10-methyl-undecanoyl-ACP:malonyl-[acyl-carrier-protein] C-acyltransferase (decarboxylating) | H+ + Malonyl-acyl-carrierprotein- + 10-methyl-undecanoyl-ACP → CO2 + ACP + 12-methyl-3-oxo-tridecanoyl-ACP | cyrosol | 2.3.1.0 | - | -
12-methyl-3-oxo-tridecanoyl-ACP:NADP+ oxidoreductase | H+ + NADPH + 12-methyl-3-oxo-tridecanoyl-ACP ⇌ NADP + 12-methyl-3-hydroxy-tridecanoyl-ACP | cyrosol | 1.1.1.0 | - | -
aminopeptidase | H2O + gly-pro-L → H+ + Glycine + L-Proline | cyrosol | - | - | -
aminopeptidase | H2O + Ala-Leu → L-Alanine + L-Leucine | cyrosol | 3.4.13.18 | - | -
Proton sodium antiport | H+ [cyrosol] + Na+ [extracellular] ⇌ Na+ [cyrosol] + H+ [extracellular] | several | - | - | -
Uracil ion-coupled transport | H+ [extracellular] + Uracil [extracellular] ⇌ H+ [cyrosol] + Uracil [cyrosol] | several | 2.A.40.-.- | - | -
fatty-acid--CoA ligase (octadecenoate) | H+ + ATP + CoA + octadecenoate → PPi + AMP + Octadecenoyl-CoA | cyrosol | 6.2.1.3 | - | -
Lead (Pb+2) ABC transporter | ATP [cyrosol] + H2O [cyrosol] + Pb [cyrosol] → H+ [cyrosol] + ADP [cyrosol] + Phosphate [cyrosol] + Pb [extracellular] | several | - | - | -
glycerol-3-phosphate acyltransferase (C16:1) | Glycerol-3-phosphate + Hexadecenoyl-ACP → ACP + 1-hexadec-9-enoyl-sn-glycerol 3-phosphate | cyrosol | 2.3.1.15 | - | -
1-hexadec-7-enoyl-sn-glycerol 3-phosphate O-acyltransferase (n-C16:1) | Hexadecenoyl-ACP + 1-hexadec-9-enoyl-sn-glycerol 3-phosphate → ACP + 1,2-dihexadec-9-enoyl-sn-glycerol 3-phosphate | cyrosol | 2.3.1.51 | - | -
Maltose-ABC transport | ATP [cyrosol] + H2O [cyrosol] + Maltose [extracellular] → H+ [cyrosol] + ADP [cyrosol] + Phosphate [cyrosol] + Maltose [cyrosol] | several | 3.6.3.18, 3.6.3.19, 3.A.1.1.- | - | -
Farnesyl diphosphate:Isopentenyl diphosphate farnesyl transferase | Isopentenyldiphosphate + Farnesyldiphosphate → PPi + trans,trans,cis-Geranylgeranyl diphosphate | cyrosol | 2.5.1.- | - | -
Urea transport via facilitate diffusion | Urea [extracellular] ⇌ Urea [cyrosol] | several | - | unknown gene | -
Pyrophosphate phosphohydrolase | PPi + H2O → 2 H+ + 2 Phosphate | cyrosol | 3.6.1.1 | - | -
riboflavin transport in/out via proton symport | H+ [extracellular] + Riboflavin [extracellular] ⇌ H+ [cyrosol] + Riboflavin [cyrosol] | several | - | - | -
magnesium transport via ABC system | ATP [cyrosol] + H2O [cyrosol] + Mg [extracellular] → H+ [cyrosol] + ADP [cyrosol] + Phosphate [cyrosol] + Mg [cyrosol] | several | 3.6.3.2 | unknown gene | -
Fe3+-ABC transport | ATP [cyrosol] + H2O [cyrosol] + fe3 [extracellular] → H+ [cyrosol] + ADP [cyrosol] + Phosphate [cyrosol] + fe3 [cyrosol] | several | 3.6.3.30 | unknown gene | -
rxn04132 | H2O + 5-Hydroxyisourate → CO2 + (R)-Allantoin | cyrosol | - | unknown gene | -
rxn04133 | H2O + 5-Hydroxyisourate ⇌ CO2 + Allantoin | cyrosol | - | unknown gene | -
H2Ot5 | H2O [cyrosol] → H2O [extracellular] | several | - | unknown gene | -
CO2 transport via diffusion | CO2 [extracellular] ⇌ CO2 [cyrosol] | several | - | unknown gene | -
O2 transport via diffusion | O2 [extracellular] ⇌ O2 [cyrosol] | several | - | unknown gene | -
L-2-amino-3-oxobutanoate decarboxylation (spontaneous) | H+ + L-2-Amino-acetoacetate → CO2 + Aminoacetone | cyrosol | - | unknown gene | -
Ethanolamine:oxygen oxidoreductase (deaminating) | NH3 + H2O2 + Glycolaldehyde → H2O + O2 + Aminoethanol | cyrosol | 1.4.3.8 | unknown gene | -
isochorismate:2-oxoglutarate:cyclodienyltransferase(decarboxylating, | H+ + 2-Oxoglutarate + Isochorismate → CO2 + Pyruvate + SHCHC | cyrosol | 2.5.1.64 | unknown gene | -
L-Arginine,NADPH:oxygen oxidoreductase (nitric-oxide-forming) | H+ + 2 H2O + NADP + 2 Citrulline + 2 NO → 2 L-Arginine + NADPH + 3 O2 | cyrosol | 1.14.13.39 | unknown gene | -
Branched chain amino acid:H+ symporter (Leucine) | H+ [extracellular] + L-Leucine [extracellular] → H+ [cyrosol] + L-Leucine [cyrosol] | several | - | unknown gene | -
nitric oxide, NADPH2:oxygen oxidoreductase | NADPH + 2 O2 + 2 NO → H+ + NADP + 2 Nitrate | cyrosol | 1.14.12.17 | unknown gene | -
2-octaprenyl-6-methoxyphenol hydroxylase | O2 + 2-Octaprenyl-6-methoxyphenol → H2O + 2-Octaprenyl-6-methoxy-1,4-benzoquinone | cyrosol | - | unknown gene | -
(S)-3-methyl-2-oxopentanoate:NAD+ 2-oxidoreductase | CoA + NAD + 3MOP → CO2 + NADH + 2-Methylbutyryl-CoA | cyrosol | 1.2.1.25 | unknown gene | -
ARGt2 | H+ [extracellular] + L-Arginine [extracellular] → H+ [cyrosol] + L-Arginine [cyrosol] | several | - | unknown gene | -
Allantoin amidohydrolase | H+ + Allantoate → H2O + Allantoin | cyrosol | 3.5.2.5 | unknown gene | -
PHEt6 | H+ [extracellular] + L-Phenylalanine [extracellular] → H+ [cyrosol] + L-Phenylalanine [cyrosol] | several | 2.A.3.1.- | unknown gene | -
HISt2 | H+ [extracellular] + L-Histidine [extracellular] → H+ [cyrosol] + L-Histidine [cyrosol] | several | - | unknown gene | -
O-Succinylbenzoyl-CoA 1,4-dihydroxy-2-naphthoate-lyase | Succinylbenzoyl-CoA → CoA + 1-4-Dihydroxy-2-naphthoate | cyrosol | 4.1.3.36 | unknown gene | -
TYRt6 | H+ [extracellular] + L-Tyrosine [extracellular] → H+ [cyrosol] + L-Tyrosine [cyrosol] | several | 2.A.3.1.- | unknown gene | -
ZN2t4 | H+ [cyrosol] + K+ [cyrosol] + Zn2+ [extracellular] → H+ [extracellular] + K+ [extracellular] + Zn2+ [cyrosol] | several | - | unknown gene | -
cytochrome-c peroxidase | 2 Cytochrome c3+ [cyrosol] + 2 H2O [extracellular] → 2 H+ [extracellular] + 2 Cytochrome c2+ [cyrosol] + H2O2 [extracellular] | several | 1.11.1.5 | unknown gene | -
4-Methyl-2-oxopentanoate:NAD+ oxidoreductase | CoA + NAD + 4MOP → CO2 + NADH + Isovaleryl-CoA | cyrosol | 1.2.1.25 | unknown gene | -
calcium transport in/out via proton antiporter | H+ [cyrosol] + Ca2+ [extracellular] → H+ [extracellular] + Ca2+ [cyrosol] | several | 2.A.19.-.- | unknown gene | -
Hexadecanoate transport via proton symport | H+ [extracellular] + Palmitate [extracellular] → H+ [cyrosol] + Palmitate [cyrosol] | several | - | unknown gene | -
KAS8 | 8 CoA + 7 CO2 + 6 H2O + 14 NADP + Palmitate → 20 H+ + Acetyl-CoA + 14 NADPH + 7 Malonyl-CoA | cyrosol | 2.3.1.41 | unknown gene | -
cobalt transport in/out via permease (no H+) | Co2+ [extracellular] → Co2+ [cyrosol] | several | - | unknown gene | -
2-octaprenylphenol hydroxylase | O2 + 2 2-Octaprenylphenol → 2 2-Octaprenyl-6-hydroxyphenol | cyrosol | - | unknown gene | -
L-lysine reversible transport via proton symport | H+ [extracellular] + L-Lysine [extracellular] → H+ [cyrosol] + L-Lysine [cyrosol] | several | - | unknown gene | -
4-amino-2-methyl-5-phosphomethylpyrimidine synthetase | H2O + NAD + AIR → 4 H+ + NADH + 2 Formate + 4-Amino-5-phosphomethyl-2-methylpyrimidine | cyrosol | - | unknown gene | -
Octadecanoate transport via proton symport | H+ [extracellular] + ocdca [extracellular] → H+ [cyrosol] + ocdca [cyrosol] | several | - | unknown gene | -
fatty-acid--CoA ligase (octadecanoate) | H+ + ATP + CoA + ocdca → PPi + AMP + strcoa | cyrosol | 6.2.1.3 | - | -
Lysophospholipase L2 (2-acylglycerophosphoethanolamine, n-C18:0) | H+ + ocdca + Glycerophosphoethanolamine → H2O + 2-Acyl-sn-glycero-3-phosphoethanolamine (n-C18:0) | cyrosol | 3.1.1.5 | unknown gene | -
Phospholipase A1 (phosphatidylethanolamine, n-C18:0) (periplasm) | H+ + ocdca + 2-Acyl-sn-glycero-3-phosphoethanolamine (n-C18:0) → H2O + phosphatidylethanolamine dioctadecanoyl | cyrosol | 3.1.1.32 | unknown gene | -
L-threonine transport out via proton antiport | H+ [cyrosol] + L-Threonine [extracellular] → L-Threonine [cyrosol] + H+ [extracellular] | several | - | unknown gene | -
Glycolate:(FAD) 2-oxidoreductase | FAD + Glycolate → FADH2 + Glyoxalate | cyrosol | 1.1.99.14 | unknown gene | -
Hydrogen:NAD+ oxidoreductase | H+ + NADH → NAD + H2 | cyrosol | 1.12.1.2 | unknown gene | -
Tetradecanoate transport via proton symport | H+ [extracellular] + Myristic acid [extracellular] → H+ [cyrosol] + Myristic acid [cyrosol] | several | - | unknown gene | -
fatty-acid--CoA ligase (tetradecanoate) | H+ + ATP + CoA + Myristic acid → PPi + AMP + Myristoyl-CoA | cyrosol | 6.2.1.3 | - | -
L-tryptophan transport in via proton symport | H+ [extracellular] + L-Tryptophan [extracellular] → H+ [cyrosol] + L-Tryptophan [cyrosol] | several | 2.A.3.1.- | unknown gene | -
L-methionine transport out via proton antiport | H+ [cyrosol] + L-Methionine [extracellular] → L-Methionine [cyrosol] + H+ [extracellular] | several | - | unknown gene | -
Branched chain amino acid:H+ symporter (Isoleucine) | H+ [extracellular] + L-Isoleucine [extracellular] → H+ [cyrosol] + L-Isoleucine [cyrosol] | several | - | unknown gene | -
Sodium-alaninie symporter | Na+ [extracellular] + L-Alanine [extracellular] → L-Alanine [cyrosol] + Na+ [cyrosol] | several | - | unknown gene | -
GTP 7,8-8,9-dihydrolase | H2O + GTP → H+ + Formate + 7,8-Dihydroneopterin 3'-triphosphate | cyrosol | 3.5.4.16 | unknown gene | -
Nitrogen:(NAD) oxidoreductase (N2O-forming) | H2O + NAD + N2 → NADH + Nitrous oxide | cyrosol | 1.7.99.6 | unknown gene | -
EX_cys_L_e | L-Cysteine [extracellular] → L-Cysteine [cyrosol] | several | - | unknown gene | -
manganese transport in via proton symport | H+ [extracellular] + Mn2+ [extracellular] → H+ [cyrosol] + Mn2+ [cyrosol] | several | 2.A.55.-.- | unknown gene | -
glycogen synthase (ADPGlc) | ADPglucose + glycogen(n-1) ⇌ ADP + Glycogen | cyrosol | 2.4.1.21 | - | -
cpd00155 phosphorylase | H+ + Phosphate + Glycogen ⇌ glycogen(n-1) + Glucose-1-phosphate | cyrosol | 2.4.1.1 | - | -
Copper transport via ABC system | ATP [cyrosol] + H2O [cyrosol] + Cu2+ [extracellular] → H+ [cyrosol] + ADP [cyrosol] + Phosphate [cyrosol] + Cu2+ [cyrosol] | several | - | - | -
Copper export via ATPase | ATP [cyrosol] + H2O [cyrosol] + Cu2+ [cyrosol] ⇌ H+ [cyrosol] + ADP [cyrosol] + Phosphate [cyrosol] + Cu2+ [extracellular] | several | 3.6.3.4 | - | -
Spermidine synthase | Putrescine + S-Adenosyl-L-methionine → CO2 + 5-Methylthioadenosine + Spermidine | cyrosol | - | unknown gene | -
S-Adenosyl-L-methionine hydrolase | H+ + L-Homoserine + 5-Methylthioadenosine → H2O + S-Adenosyl-L-methionine | cyrosol | 3.3.1.2 | unknown gene | -